Organism: Mus musculus
Category: Metabolic
Propagated by homology from PW023536

Description:
A triglyceride (TG, triacylglycerol, TAG, or triacylglyceride) is an ester derived from glycerol and three fatty acids. Triglycerides are the main constituents of body fat in humans and other animals, as well as vegetable fat. They are also present in the blood to enable the bidirectional transference of adipose fat and blood glucose from the liver, and are a major component of human skin oils. (Wikipedia) De novo biosynthesis of triglycerides is also known as the phosphatidic acid pathway, and it is mainly associated with the liver and adipose tissue. All membrane-localized enzymes are coloured dark green in the image. First, dihydroxyacetone phosphate (or glycerone phosphate) from glycolysis is used by the cytosolic enzyme glycerol-3-phosphate dehydrogenase [NAD(+)] to synthesize sn-glycerol 3-phosphate. Second, the mitochondrial outer membrane enzyme glycerol-3-phosphate acyltransferase esterifies an acyl-group to the sn-1 position of sn-glycerol 3-phosphate to form 1-acyl-sn-glycerol 3-phosphate (lysophosphatidic acid or LPA). The next three steps are localized to the endoplasmic reticulum membrane. The enzyme 1-acyl-sn-glycerol-3-phosphate acyltransferase converts LPA into phosphatidic acid (1,2-diacyl-sn-glycerol 3-phosphate) by esterifying an acyl-group to the sn-2 position of the glycerol backbone. Next, magnesium-dependent phosphatidate phosphatase catalyzes the conversion of phosphatidic acid into diacylglycerol. Last, the enzyme diacylglycerol O-acyltransferase synthesizes triacylglycerol from diacylglycerol and a fatty acyl-CoA.

Reactions among these elements:
1. Dihydroxyacetone phosphate + NADH => Glycerol 3-phosphate + NAD; catalyst: Glycerol-3-phosphate dehydrogenase [NAD(+)], cytoplasmic (Gpd1)
2. Gondoyl-CoA + Glycerol 3-phosphate => Coenzyme A + LysoPA(20:1(11Z)/0:0); catalyst: Glycerol-3-phosphate acyltransferase (Gpam)
3. LysoPA(20:1(11Z)/0:0) + Tetracosanoyl-CoA   => Coenzyme A + PA(20:1(11Z)/24:0); catalyst: 1-Acyl-sn-glycerol-3-phosphate acyltransferase (Agpat2)
4. PA(20:1(11Z)/24:0) + Water => DG(20:1(11Z)/24:0/0:0) + Phosphate; catalyst: Phosphatidate phosphatase (Lpin1)
5. DG(20:1(11Z)/24:0/0:0) + Gondoyl-CoA => TG(20:1(11Z)/24:0/20:1(11Z)) + Coenzyme A; catalyst: Diacylglycerol O-acyltransferase

Proteins:
Glycerol-3-phosphate dehydrogenase [NAD(+)], cytoplasmic (Gpd1, P13707); Glycerol-3-phosphate dehydrogenase [NAD(+)], cytoplasmic (Gpd1, Q5DTS5); Glycerol-3-phosphate acyltransferase; 1-acyl-sn-glycerol-3-phosphate acyltransferase

Genes in the diagram:
Gpam, Agpat1, Lpin1, Dgat1

Metabolites:
Coenzyme A; DG(20:1(11Z)/24:0/0:0); Dihydroxyacetone phosphate; Glycerol 3-phosphate; Gondoyl-CoA; Hydrogen Ion; LysoPA(20:1(11Z)/0:0); NAD; NADH; PA(20:1(11Z)/24:0); Phosphate; Tetracosanoyl-CoA  ; TG(20:1(11Z)/24:0/20:1(11Z)); Water

Pathway: De Novo Triacylglycerol Biosynthesis TG(20:1(11Z)/24:0/20:1(11Z)) (PW137842)